One subsystem of Lactobacillus rhamnosus strain Lrh31 (Tjmoutinho/Lactobacillus), a genome-scale metabolic model of Lacticaseibacillus rhamnosus: 6 reactions and 1 gene.
The model file names no subsystems; reactions are grouped by the subsystem or pathway that their identifiers have in BiGG, VMH, KEGG or MetaCyc, so a group may be only a fragment of its pathway.

- Acetyl-CoA + Hexanoyl-CoA ⇌ CoA + 3-Oxooctanoyl-CoA in the cytosol. Hexanoyl-CoA:acetyl-CoA C-acyltransferase (EC 2.3.1.16), encoded by 47715_._140_._peg_._8.
- Acetyl-CoA + Octanoyl-CoA ⇌ CoA + 3-Oxodecanoyl-CoA in the cytosol. Octanoyl-CoA:acetyl-CoA C-acyltransferase (EC 2.3.1.16), encoded by 47715_._140_._peg_._8.
- Acetyl-CoA + Myristoyl-CoA ⇌ CoA + 3-Oxopalmitoyl-CoA in the cytosol. myristoyl-CoA:acetylCoA C-myristoyltransferase (EC 2.3.1.155, 2.3.1.16), encoded by 47715_._140_._peg_._8.
- Acetyl-CoA + Decanoyl-CoA ⇌ CoA + 3-Oxododecanoyl-CoA in the cytosol. Decanoyl-CoA:acetyl-CoA C-acyltransferase (EC 2.3.1.16), encoded by 47715_._140_._peg_._8.
- Acetyl-CoA + Butyryl-CoA ⇌ CoA + 3-Oxohexanoyl-CoA in the cytosol. butanoyl-CoA:acetyl-CoA C-butanoyltransferase (EC 2.3.1.16, 2.3.1.9), encoded by 47715_._140_._peg_._8 or 47715_._140_._peg_._8.
- Acetyl-CoA + Lauroyl-CoA ⇌ CoA + 3-Oxotetradecanoyl-CoA in the cytosol. Lauroyl-CoA:acetyl-CoA C-acyltransferase (EC 2.3.1.16), encoded by 47715_._140_._peg_._8.

Subsystem: Fatty acid elongation